Histidine metabolism in Lactobacillus delbrueckii subsp. delbrueckii DSM 20074 = JCM 1012
Subsystem of Lactobacillus delbrueckii subsp. delbrueckii DSM 20074 = JCM 1012 (Tjmoutinho/Lactobacillus), a genome-scale metabolic model of Lactobacillus delbrueckii subsp. delbrueckii DSM 20074 = JCM 1012. It holds 5 reactions and 7 genes.
The model file names no subsystems; reactions are grouped by the subsystem or pathway that their identifiers have in BiGG, VMH, KEGG or MetaCyc, so a group may be only a fragment of its pathway.

reaction | equation | compartment | EC | gene rule | PMID
beta-Alanyl-N(pai)-methyl-L-histidine hydrolase | H2O + Anserine <-> beta-Alanine + 1-Methylhistidine | cytosol | 3.4.13.20, 3.4.13.5 | 1423823_._4_._peg_._1019 | -
N-Formyl-L-aspartate amidohydrolase | H2O + N-Formyl-L-aspartate <-> L-Aspartate + Formate | cytosol | 3.5.1.15, 3.5.1.8 | 1423823_._4_._peg_._1853 | -
N-Formimino-L-glutamate formiminohydrolase | L-Glutamate + Formamide -> H2O + N-Formimino-L-glutamate | cytosol | 3.5.3.8 | 1423823_._4_._peg_._880 or 1423823_._4_._peg_._881 | -
5-Formiminotetrahydrofolate:L-glutamate N-formiminotransferase | L-Glutamate + 5-Formiminotetrahydrofolate <-> Tetrahydrofolate + N-Formimino-L-glutamate | cytosol | 2.1.2.5 | 1423823_._4_._peg_._851 | -
L-histidine carboxy-lyase (histamine-forming) | H+ + L-Histidine <-> CO2 + Histamine | cytosol | 4.1.1.22, 4.1.1.28 | 1423823_._4_._peg_._2026 or 1423823_._4_._peg_._22 | -